Energy Metabolism in Beduini massiliensis GM1
Subsystem of EMBL GEMs Beduini massiliensis GM1, a genome-scale metabolic model of Beduini massiliensis GM1. It holds 7 reactions and 6 genes.
The model file names no subsystems; reactions are grouped by the subsystem or pathway that their identifiers have in BiGG, VMH, KEGG or MetaCyc, so a group may be only a fragment of its pathway.

1. Menaquinone:FAD oxidoreductase
   Flavin adenine dinucleotide reduced + Menaquinone 8 => Flavin adenine dinucleotide oxidized + Menaquinol 8  (cytosol)

2. Quinon:iron(III) oxidoreductase
   2 Fe3+ [extracellular space] + Ubiquinol [cytosol] => 2 Fe2+ [extracellular space] + 2 H+ [extracellular space] + Ubiquinone [cytosol]

3. NADH dehydrogenase
   3 H+ [cytosol] + Nicotinamide adenine dinucleotide - reduced [cytosol] + Ubiquinone [cytosol] => Nicotinamide adenine dinucleotide [cytosol] + 2 H+ [extracellular space] + Ubiquinol [cytosol]
   Genes: WP_041137825.1 or WP_041138923.1 or WP_041138931.1

4. Ferredoxin NADH linked hydrogenase
   3 H+ + Nicotinamide adenine dinucleotide - reduced + Ferredoxin (reduced form 4:2) => 2 H2 + Nicotinamide adenine dinucleotide + Ferredoxin (oxidized form 4:2)  (cytosol)
   Genes: WP_041138923.1 and WP_041138931.1 and WP_041138932.1

5. Ferredoxin NADPH linked hydrogenase
   2 H2 + Nicotinamide adenine dinucleotide phosphate + Ferredoxin (oxidized form 4:2) <=> 3 H+ + Nicotinamide adenine dinucleotide phosphate - reduced + Ferredoxin (reduced form 4:2)  (cytosol)
   Genes: WP_041138923.1 and WP_041138931.1 and WP_041138932.1

6. Rubredoxin oxidoreductase
   Nicotinamide adenine dinucleotide - reduced + 2 Rubredoxin oxidized => H+ + Nicotinamide adenine dinucleotide + 2 Rubredoxin reduced  (cytosol)
   Genes: WP_041138126.1 and WP_041139646.1

7. Rubredoxin oxygen reductase
   4 H+ + O2 + 4 Rubredoxin reduced => 2 H2O + 4 Rubredoxin oxidized  (cytosol)

Genes: WP_041138923.1, WP_041138931.1, WP_041138932.1, WP_041137825.1, WP_041138126.1, WP_041139646.1